Marinobacter-adhaerens-HP15-LB (27410/course-materials): PHAs Metabolism
Organism: Marinobacter adhaerens HP15
14 reactions and 1 gene.
The model file names no subsystems; reactions are grouped by the subsystem or pathway that their identifiers have in BiGG, VMH, KEGG or MetaCyc, so a group may be only a fragment of its pathway.

1. DPHAPC100
   Coenzyme A + C10:0-Medium-chain length Polyhydroxyalkanoate. → (R)-Hydroxydecanoyl-CoA + Medium-chain length Polyhydroxyalkanoate growing.  (cytosol)

2. PHAPC100
   (R)-Hydroxydecanoyl-CoA + Medium-chain length Polyhydroxyalkanoate growing. → Coenzyme A + C10:0-Medium-chain length Polyhydroxyalkanoate.  (cytosol)
   Genes: KQ249_RS18010

3. PHAPC120
   (R)-3-Hydroxydodecanoyl-CoA + Medium-chain length Polyhydroxyalkanoate growing. → Coenzyme A + C12:0-Medium-chain length Polyhydroxyalkanoate.  (cytosol)
   Genes: KQ249_RS18010

4. DPHAPC120
   Coenzyme A + C12:0-Medium-chain length Polyhydroxyalkanoate. → (R)-3-Hydroxydodecanoyl-CoA + Medium-chain length Polyhydroxyalkanoate growing.  (cytosol)

5. PHAPC121
   (R)-Hydroxydodecanoyl-5-en-CoA + Medium-chain length Polyhydroxyalkanoate growing. → Coenzyme A + C12:1-Medium-chain length Polyhydroxyalkanoate.  (cytosol)
   Genes: KQ249_RS18010

6. DPHAPC121
   Coenzyme A + C12:1-Medium-chain length Polyhydroxyalkanoate. → (R)-Hydroxydodecanoyl-5-en-CoA + Medium-chain length Polyhydroxyalkanoate growing.  (cytosol)

7. PHAPC140
   (R)-3-hydroxytetradecanoyl-coa + Medium-chain length Polyhydroxyalkanoate growing. → Coenzyme A + C14:0-Medium-chain length Polyhydroxyalkanoate.  (cytosol)
   Genes: KQ249_RS18010

8. DPHAPC140
   Coenzyme A + C14:0-Medium-chain length Polyhydroxyalkanoate. → (R)-3-hydroxytetradecanoyl-coa + Medium-chain length Polyhydroxyalkanoate growing.  (cytosol)

9. PHAPC141
   (R)-3-hydroxy-cis-myristol-7-eoyl-CoA + Medium-chain length Polyhydroxyalkanoate growing. → Coenzyme A + C14:1-Medium-chain length Polyhydroxyalkanoate.  (cytosol)
   Genes: KQ249_RS18010

10. DPHAPC141
   Coenzyme A + C14:1-Medium-chain length Polyhydroxyalkanoate. → (R)-3-hydroxy-cis-myristol-7-eoyl-CoA + Medium-chain length Polyhydroxyalkanoate growing.  (cytosol)

11. PHAPC60
   (R)-Hydroxyhexanoyl-CoA + Medium-chain length Polyhydroxyalkanoate growing. → Coenzyme A + C6:0-Medium-chain length Polyhydroxyalkanoate  (cytosol)
   Genes: KQ249_RS18010

12. DPHAPC60
   Coenzyme A + C6:0-Medium-chain length Polyhydroxyalkanoate → (R)-Hydroxyhexanoyl-CoA + Medium-chain length Polyhydroxyalkanoate growing.  (cytosol)

13. PHAPC80
   (R)-Hydroxyoctanoyl-CoA + Medium-chain length Polyhydroxyalkanoate growing. → Coenzyme A + C8:0-Medium-chain length Polyhydroxyalkanoate.  (cytosol)
   Genes: KQ249_RS18010

14. DPHAPC80
   Coenzyme A + C8:0-Medium-chain length Polyhydroxyalkanoate. → (R)-Hydroxyoctanoyl-CoA + Medium-chain length Polyhydroxyalkanoate growing.  (cytosol)